Glycolysis/gluconeogenesis in Clostridium botulinum A str ATCC 19397
Subsystem of AGORA2 Clostridium botulinum A str ATCC 19397, a genome-scale metabolic model of Clostridium botulinum A str ATCC 19397, version 2.01. It holds 28 reactions and 29 genes.

reaction | equation | compartment | EC | gene rule | PMID
6PHBG: 6-phospho-beta-glucosidase | H2O + Salicin 6-phosphate -> 2-(Hydroxymethyl)phenol + D-Glucose 6-phosphate | cytosol | 3.2.1.86 | g.1488.peg.3450 or g.1488.peg.2128 or g.1488.peg.336 or g.1488.peg.1147 | -
G6PI: alpha-D-Glucose 6-phosphate ketol-isomerase | D-Glucose 6-phosphate <-> beta-D-glucose 6-phosphate | cytosol | 5.3.1.9 | g.1488.peg.2451 | -
G6PI3: beta-D-Glucose 6-phosphate ketol-isomerase | beta-D-glucose 6-phosphate <-> D-Fructose 6-phosphate | cytosol | 5.3.1.9 | g.1488.peg.2451 | -
PFK: Phosphofructokinase | ATP + D-Fructose 6-phosphate -> ADP + D-Fructose 1,6-bisphosphate + H+ | cytosol | 2.7.1.11 | 441770.6.3304_22.peg | -
FBA: Fructose-Bisphosphate Aldolase | D-Fructose 1,6-bisphosphate <-> Dihydroxyacetone phosphate + Glyceraldehyde 3-phosphate | cytosol | 4.1.2.13 | 441770.6.1861_5.peg or 441770.6.188_5.peg | -
TPI: Triose-Phosphate Isomerase | Dihydroxyacetone phosphate <-> Glyceraldehyde 3-phosphate | cytosol | 5.3.1.1 | 441770.6.223_45.peg | -
GAPD_NADP: D-Glyceraldehyde-3-phosphate:NADP+ oxidoreductase(phosphorylating) | Glyceraldehyde 3-phosphate + NADP+ + phosphate <-> 3-Phospho-D-glyceroyl phosphate + H+ + NADPH | cytosol | 1.2.1.13, 1.2.1.59 | 441770.6.1211_12.peg | -
DPGM: Diphosphoglyceromutase | 3-Phospho-D-glyceroyl phosphate <-> 2,3-bisphosphonato-D-glycerate(5-) + H+ | cytosol | 5.4.2.4 | g.1488.peg.2087 | -
PGK: Phosphoglycerate Kinase | 3-Phospho-D-glycerate + ATP <-> 3-Phospho-D-glyceroyl phosphate + ADP | cytosol | 2.7.2.3 | 441770.6.222_30.peg | -
FBP: Fructose-Bisphosphatase | D-Fructose 1,6-bisphosphate + H2O -> D-Fructose 6-phosphate + phosphate | cytosol | 3.1.3.11 | 441770.6.2468_10.peg or 441770.6.501_9.peg | -
PGI: Glucose-6-Phosphate Isomerase | D-Glucose 6-phosphate <-> D-Fructose 6-phosphate | cytosol | 5.3.1.9 | 441770.6.3210_27.peg | -
PGMT: Phosphoglucomutase | D-Glucose 1-phosphate <-> D-Glucose 6-phosphate | cytosol | 5.4.2.2, 5.4.2.5, 5.4.2.8 | g.1488.peg.2087 | -
6PHBG2: Salicin 6 phosphate glucohydrolase | H2O + Salicin 6-phosphate -> 2-(Hydroxymethyl)phenol + beta-D-glucose 6-phosphate | cytosol | 3.2.1.86 | ((g.1488.peg.1147 or g.1488.peg.336 or g.1488.peg.3450 or g.1488.peg.2128)) or ((g.1488.peg.336 or g.1488.peg.3450 or g.1488.peg.2128 or g.1488.peg.1147)) | -
AB6PGH: Arbutin 6-phosphate glucohydrolase | Arbutin 6-phosphate + H2O -> D-Glucose 6-phosphate + Hydroquinone | cytosol | 3.2.1.86 | g.1488.peg.1147 or g.1488.peg.3450 or g.1488.peg.2128 or g.1488.peg.336 | -
AB6PGH2: Arbutin 6-phosphate glucohydrolase | Arbutin 6-phosphate + H2O -> beta-D-glucose 6-phosphate + Hydroquinone | cytosol | 3.2.1.86 | ((g.1488.peg.1147 or g.1488.peg.3450 or g.1488.peg.2128 or g.1488.peg.336)) or ((g.1488.peg.2128 or g.1488.peg.3450 or g.1488.peg.336 or g.1488.peg.1147)) | -
ALCD2x: alcohol dehydrogenase (ethanol) | Ethanol + NAD+ <-> Acetaldehyde + H+ + NADH | cytosol | 1.1.1.1, 1.1.1.71 | ((g.1488.peg.1665 or g.1488.peg.2009)) or ((g.1488.peg.2009 or g.1488.peg.1665)) | -
ALDD2x: Aldehyde Dehydrogenase (Acetaldehyde, NAD) | Acetaldehyde + H2O + NAD+ -> Acetate + 2 H+ + NADH | cytosol | 1.2.1.3, 1.2.1.5 | g.1488.peg.772 | -
BGLA1: 6-phospho-beta-glucosidase | 6-Phospho-beta-D-glucosyl-(1,4)-D-glucose + H2O -> D-Glucose 6-phosphate + D-glucose | cytosol | 3.2.1.86 | ((g.1488.peg.1147 or g.1488.peg.336 or g.1488.peg.2128 or g.1488.peg.3450)) or ((g.1488.peg.1147 or g.1488.peg.336 or g.1488.peg.2128 or g.1488.peg.3450)) | -
ENO: Enolase | D-Glycerate 2-phosphate <-> H2O + Phosphoenolpyruvate | cytosol | 4.2.1.11 | 441770.6.225_3.peg | -
PYK: Pyruvate Kinase | ADP + H+ + Phosphoenolpyruvate -> ATP + Pyruvate | cytosol | 2.7.1.40 | 441770.6.3303_36.peg | -
LDH_L: L-Lactate Dehydrogenase | L-lactate + NAD+ <-> H+ + NADH + Pyruvate | cytosol | 1.1.1.27 | ((g.1488.peg.705)) or ((g.1488.peg.705)) | -
PPDK: Pyruvate,phosphate dikinase. | ATP + phosphate + Pyruvate -> AMP + H+ + Phosphoenolpyruvate + Diphosphate | cytosol | 2.7.9.1 | g.1488.peg.2912 | -
FRUK: fructose-1-phosphate kinase | ATP + D-Fructose 1-phosphate -> ADP + D-Fructose 1,6-bisphosphate + H+ | cytosol | 2.7.1.56 | 441770.4.peg.1582 | -
PDHbr: pyruvate dehydrogenase (dihydrolipoamide) reversible | S-Acetyldihydrolipoamide + CoA <-> Acetyl-CoA + dihydrolipoamide | cytosol | 2.3.1.12 | g.1488.peg.120 | -
PDHc: pyruvate dehydrogenase (dihydrolipoamide dehydrogenase) | dihydrolipoamide + NAD+ -> H+ + lipoamide + NADH | cytosol | 1.8.1.4 | ((g.1488.peg.3323)) or ((g.1488.peg.264)) | -
PFK_2: Phosphofructokinase | ATP + D-Tagatose 6-phosphate -> ADP + H+ + D-Tagatose 1,6-biphosphate | cytosol | 2.7.1.11 | ((g.1488.peg.550)) or ((g.1488.peg.2342)) | -
PGM: Phosphoglycerate Mutase | D-Glycerate 2-phosphate <-> 3-Phospho-D-glycerate | cytosol | 5.4.2.1, 5.4.2.11, 5.4.2.12 | 441770.6.224_34.peg | -
r0392: D-Glyceraldehyde:NAD+ Oxidoreductase Ec:1.2.1.3 | D-Glyceraldehyde + H2O + NAD+ <-> D-glycerate + 2 H+ + NADH | cytosol | 1.2.1.3 | g.1488.peg.772 | -